One subsystem of MAG9 (Sahak212/metabolic_models), a genome-scale metabolic model of an organism or community that the file does not name: 4 reactions and 1 gene.

1. Isopentenyl-diphosphate delta3-delta2-isomerase, EC 5.3.3.2
   Isopentenyldiphosphate ⇌ DMAPP  (cytosol)

2. Dimethylallyl-diphosphate:isopentenyl-diphosphate, EC 2.5.1.1
   Isopentenyldiphosphate + DMAPP ⇌ PPi + H+ + Geranyldiphosphate  (cytosol)
   Genes: contig_201_pilon_pilon_956985_956185

3. Geranyl-diphosphate:isopentenyl-diphosphate geranyltrans-transferase, EC 2.5.1.10
   Isopentenyldiphosphate + Geranyldiphosphate → PPi + H+ + Farnesyldiphosphate  (cytosol)
   Genes: contig_201_pilon_pilon_956985_956185

4. Isopentenyl phosphate isomerase, EC 5.3.3.2
   Isopentenyl phosphate ⇌ DMAP  (cytosol)

Subsystem: all-trans-farnesol biosynthesis